KBase model GCF_000164985.3: genome-scale metabolic model of Paenibacillus polymyxa SC2

The model has 1295 reactions, 1156 metabolites and 1078 genes. Metabolites by compartment: cytosol 1049, extracellular space 107.
The model file names no subsystems; reactions are grouped by the subsystem or pathway that their identifiers have in BiGG, VMH, KEGG or MetaCyc, so a group may be only a fragment of its pathway.

Subsystems (reactions, genes):
- Reactions with no subsystem: 252, 272
- Exchange and demand reactions: 109, 0
- Glycerophospholipid metabolism: 99, 17
- Transport: 64, 115
- Pyrimidine metabolism: 60, 55
- Purine metabolism: 59, 56
- Transport, Inner Membrane: 36, 110
- Porphyrin and chlorophyll metabolism: 34, 27
- Fatty acid biosynthesis: 28, 46
- Cysteine and methionine metabolism: 26, 28
- Glycolysis / Gluconeogenesis: 19, 34
- Arginine and proline metabolism: 19, 15
- Glycine, serine and threonine metabolism: 19, 26
- Phenylalanine, tyrosine and tryptophan biosynthesis: 19, 20
- Pentose phosphate pathway: 19, 24
- Valine, leucine and isoleucine degradation: 17, 8
- Fatty acid elongation: 17, 3
- Folate biosynthesis: 15, 17
- Pentose and glucuronate interconversions: 15, 18
- Terpenoid backbone biosynthesis: 13, 11
- Alanine, aspartate and glutamate metabolism: 13, 28
- Amino sugar and nucleotide sugar metabolism: 13, 18
- Nicotinate and nicotinamide metabolism: 13, 15
- Ubiquinone and other terpenoid-quinone biosynthesis: 13, 12
- Starch and sucrose metabolism: 11, 28
- Oxidative Phosphorylation: 11, 28
- Citrate cycle (TCA cycle): 11, 10
- Pantothenate and CoA biosynthesis: 11, 11
- Histidine metabolism: 11, 11
- Pyruvate metabolism: 10, 13
- Inorganic Ion Transport and Metabolism: 10, 23
- Galactose metabolism: 10, 26
- Fructose and mannose metabolism: 9, 14
- Lysine biosynthesis: 9, 9
- Riboflavin metabolism: 9, 6
- Alternate Carbon Metabolism: 8, 15
- Thiamine metabolism: 8, 8
- One carbon pool by folate: 8, 7
- Valine, leucine and isoleucine biosynthesis: 8, 7
- Peptidoglycan biosynthesis: 7, 6
- Streptomycin biosynthesis: 7, 12
- Cofactor and Prosthetic Group Biosynthesis: 6, 13
- Propanoate metabolism: 6, 4
- Glyoxylate and dicarboxylate metabolism: 6, 10
- Nitrogen metabolism: 5, 9
- Glycerolipid metabolism: 5, 16
- Methane metabolism: 4, 4
- Phenylalanine metabolism: 4, 4
- Vitamin B6 metabolism: 4, 5
- Transport, extracellular: 4, 5
- beta-Alanine metabolism: 4, 4
- Benzoate degradation: 3, 3
- Lysine degradation: 3, 2
- Transport, Vacuolar: 3, 4
- Inositol phosphate metabolism: 3, 2
- Fatty Acid Degradation: 3, 3
- Carbon fixation in photosynthetic organisms: 3, 5
- Butanoate metabolism: 3, 13
- Citric Acid Cycle: 3, 5
- D-Glutamine and D-glutamate metabolism: 3, 6
- Glutathione metabolism: 3, 6
- Biosynthesis of siderophore group nonribosomal peptides: 2, 2
- glycerol-3-phosphate to cytochrome bo oxidase electron transfer: 2, 1
- Aminobenzoate degradation: 2, 3
- Sulfur metabolism: 2, 1
- Synthesis and degradation of ketone bodies: 2, 3
- Transport, Outer Membrane Porin: 2, 3
- superpathway of chorismate metabolism: 2, 1
- adenosylcobalamin biosynthesis II (aerobic): 2, 1
- D-Alanine metabolism: 2, 1
- aerobic respiration I (cytochrome c): 2, 8
- long-chain fatty acid activation: 2, 11
- Valine, leucine, and isoleucine metabolism: 2, 2
- S-adenosyl-L-methionine cycle I: 1, 1
- (aminomethyl)phosphonate degradation: 1, 2
- Methionine Metabolism: 1, 1
- Cysteine Metabolism: 1, 3
- Taurine and hypotaurine metabolism: 1, 1
- Purine and Pyrimidine Biosynthesis: 1, 3
- poly(ribitol phosphate) wall teichoic acid biosynthesis I (B. subtilis): 1, 3
- glycerol degradation I: 1, 1
- Butirosin and neomycin biosynthesis: 1, 1
- Teichoic acid biosynthesis: 1, 3
- superpathway of phospholipid biosynthesis I (bacteria): 1, 2
- Peptidoglycan Metabolism: 1, 2
- 1,3-propanediol biosynthesis (engineered): 1, 2
- Naphthalene degradation: 1, 1
- Lipoic acid metabolism: 1, 2
- superoxide radicals degradation: 1, 2
- TCA cycle VII (acetate-producers): 1, 1
- rubber biosynthesis: 1, 1
- Alanine and Aspartate Metabolism: 1, 1
- heterolactic fermentation: 1, 2
- ATP biosynthesis: 1, 5
- Carbohydrates and related molecules: 1, 5
- superpathway of methylglyoxal degradation: 1, 1
- ophiobolin F biosynthesis: 1, 3
- enterobacterial common antigen biosynthesis: 1, 1
- Quinone Biosynthesis: 1, 3
- L-methionine salvage from L-homocysteine: 1, 1
- pyruvate to cytochrome bo oxidase electron transfer: 1, 1
- Methionine and cysteine metabolism: 1, 2
- Carbon fixation pathways in prokaryotes: 1, 4
- superpathway of cytosolic glycolysis (plants), pyruvate dehydrogenase and TCA cycle: 1, 2
- Channel-type facilitator: 1, 4
- Styrene degradation: 1, 1
- Nucleotide Metabolism: 1, 1
- arsenic detoxification (mammals): 1, 1
- superpathway of histidine, purine, and pyrimidine biosynthesis: 1, 3
- Tryptophan metabolism: 1, 1
- sedoheptulose bisphosphate bypass: 1, 1
- superpathway of purine nucleotides de novo biosynthesis II: 1, 1
- pentose phosphate pathway (oxidative branch) I: 1, 2
- Transport, periplasmatic: 1, 9
- Fatty acid activation: 1, 11
- Fatty acid synthesis: 1, 0
- L-lysine biosynthesis I: 1, 0

Biomass reaction GramPositiveBiomass auto biomass: 41.2914 ATP + 0.00793966 NAD + 0.00793966 NADP + 0.00793966 CoA + 0.00793966 FAD + 0.00793966 Pyridoxal phosphate + 0.00793966 S-Adenosyl-L-methionine + 0.261005 L-Glutamate + 0.00793966 Heme + 0.00793966 Mn2+ + 0.409331 Glycine + 0.00793966 Zn2+ + 0.267561 L-Alanine + 0.0424026 GTP + 0.323695 L-Lysine + 0.148326 L-Aspartate + 0.00793966 GSH + 0.00793966 Sulfate + 0.193398 L-Arginine + 0.0261242 CTP + 0.261005 L-Glutamine + 0.216753 L-Serine + 0.00793966 TPP + 0.00793966 Cu2+ + 0.113498 L-Methionine + 0.0282247 UTP + 0.00793966 Ca2+ + 0.0544956 L-Tryptophan + 0.176189 L-Phenylalanine + 41.257 H+ + 0.11104 L-Tyrosine + 0.056954 L-Cysteine + 0.00793966 Tetrahydrofolate + 0.00793966 Cl- + 0.34746 L-Leucine + 0.0148887 dATP + 0.00793966 Putrescine + 0.0819482 L-Histidine + 0.161028 L-Proline + 0.148326 L-Asparagine + 0.00793966 Co2+ + 0.307716 L-Valine + 0.186842 L-Threonine + 0.00793966 Calomide + 0.00793966 10-Formyltetrahydrofolate + 0.00793966 K+ + 0.00793966 Riboflavin + 0.0119862 dGTP + 0.00793966 Mg + 0.00793966 Spermidine + 0.270429 L-Isoleucine + 0.00793966 5-Methyltetrahydrofolate + 0.0119862 dCTP + 0.0148887 TTP + 0.00793966 Siroheme + 0.00180606 Bactoprenyl diphosphate + 0.00793966 Fe2+ + 0.00793966 fe3 + 0.00180606 tcam + 0.00793966 ACP + 0.00793966 2-Demethylmenaquinone 8 + 0.00793966 Menaquinone 8 + 0.00858713 phosphatidylethanolamine dioctadecanoyl + 0.00858713 Phosphatidylglycerol dioctadecanoyl + 0.00793966 Ubiquinone-8 + 0.00180606 Peptidoglycan polymer (n subunits) + 0.00180606 glycerol teichoic acid (n=45), linked, unsubstituted + 0.00180606 glycerol teichoic acid (n=45), linked, D-ala substituted + 0.00180606 glycerol teichoic acid (n=45), linked, glucose substituted + 0.00858713 Diisoheptadecanoylphosphatidylethanolamine + 0.00858713 Dianteisoheptadecanoylphosphatidylethanolamine + 0.00858713 Diisoheptadecanoylphosphatidylglycerol + 0.00858713 Dianteisoheptadecanoylphosphatidylglycerol + 0.00180606 Stearoyllipoteichoic acid (n=24), linked, unsubstituted + 0.00180606 Isoheptadecanoyllipoteichoic acid (n=24), linked, unsubstituted + 0.00180606 Anteisoheptadecanoyllipoteichoic acid (n=24), linked, unsubstituted + 0.00180606 Stearoyllipoteichoic acid (n=24), linked, glucose substituted + 0.00180606 Isoheptadecanoyllipoteichoic acid (n=24), linked, glucose substituted + 0.00180606 Anteisoheptadecanoyllipoteichoic acid (n=24), linked, glucose substituted + 0.00180606 Stearoyllipoteichoic acid (n=24), linked, N-acetyl-D-glucosamine + 0.00180606 Isoheptadecanoyllipoteichoic acid (n=24), linked, N-acetyl-D-glucosamine + 0.00180606 Anteisoheptadecanoyllipoteichoic acid (n=24), linked, N-acetyl-D-glucosamine + 0.00180606 Stearoyllipoteichoic acid (n=24), linked, D-alanine substituted + 0.00180606 Isoheptadecanoyllipoteichoic acid (n=24), linked, D-alanine substituted + 0.00180606 Anteisoheptadecanoyllipoteichoic acid (n=24), linked, D-alanine substituted + 0.00858713 Stearoylcardiolipin (B. subtilis) + 0.00858713 Isoheptadecanoylcardiolipin (B. subtilis) + 0.00858713 Anteisoheptadecanoylcardiolipin (B. subtilis) + Protein biosynthesis + DNA replication + RNA transcription => 45.354 H2O + 41.257 ADP + 41.2491 Phosphate + 0.184896 PPi + 0.00793966 Dimethylbenzimidazole + 0.00793966 Cobinamide + Biomass + 0.00793966 apo-ACP + 0.00722423 Peptidoglycan polymer (n-1 subunits)